bja00280 in an organism or community that the file does not name
Subsystem of temp_beforeGIMME (diCenzo-Lab/011_2023_Soybean_FBA), a genome-scale metabolic model of an organism or community that the file does not name. It holds 18 reactions and 49 genes.
The model file names no subsystems; reactions are grouped by the subsystem or pathway that their identifiers have in BiGG, VMH, KEGG or MetaCyc, so a group may be only a fragment of its pathway.

1. Bacteroid_ACOAD8
   Bacteroid_3mb2coa + Bacteroid_fadh2 <=> Bacteroid_fad + Bacteroid_ivcoa  (cytosol)
   Genes: Bacteroid_blr4419 or (Bacteroid_bll0958 or Bacteroid_bll2940 or Bacteroid_bll6283 or Bacteroid_bll6363 or Bacteroid_bll6377 or Bacteroid_bll6791 or Bacteroid_blr0119 or Bacteroid_blr0120 or Bacteroid_blr0138 or Bacteroid_blr0981 or Bacteroid_blr2947 or Bacteroid_blr2989 or Bacteroid_blr3304 or Bacteroid_blr3437 or Bacteroid_blr7270)

2. Bacteroid_ECOAH9
   Bacteroid_3hmbcoa <=> Bacteroid_2mb2coa + Bacteroid_h2o  (cytosol)
   Genes: (Bacteroid_bll3036 or Bacteroid_blr3445 or Bacteroid_blr3956 or Bacteroid_blr7268) or (Bacteroid_blr1160 or Bacteroid_blr2428)

3. Bacteroid_ACOAD10
   Bacteroid_2mbcoa + Bacteroid_acceptor <=> Bacteroid_2mb2coa + Bacteroid_donorh2  (cytosol)
   Genes: (Bacteroid_bll0958 or Bacteroid_bll2940 or Bacteroid_bll3855 or Bacteroid_bll5455 or Bacteroid_bll6283 or Bacteroid_bll6363 or Bacteroid_bll6377 or Bacteroid_bll6791 or Bacteroid_blr0119 or Bacteroid_blr0120 or Bacteroid_blr0138 or Bacteroid_blr0981 or Bacteroid_blr2947 or Bacteroid_blr2989 or Bacteroid_blr3304 or Bacteroid_blr3437 or Bacteroid_blr7270) or Bacteroid_blr3955

4. Bacteroid_IBCOAOR
   Bacteroid_acceptor + Bacteroid_ibcoa <=> Bacteroid_2mp2coa + Bacteroid_donorh2  (cytosol)
   Genes: (Bacteroid_bll0958 or Bacteroid_bll2940 or Bacteroid_bll3855 or Bacteroid_bll5455 or Bacteroid_bll6283 or Bacteroid_bll6363 or Bacteroid_bll6377 or Bacteroid_bll6791 or Bacteroid_blr0119 or Bacteroid_blr0120 or Bacteroid_blr0138 or Bacteroid_blr0981 or Bacteroid_blr2947 or Bacteroid_blr2989 or Bacteroid_blr3304 or Bacteroid_blr3437 or Bacteroid_blr7270) or Bacteroid_blr3955

5. Bacteroid_ECOAH12
   Bacteroid_2mp2coa + Bacteroid_h2o <=> Bacteroid_3hibutcoa  (cytosol)
   Genes: (Bacteroid_bll3036 or Bacteroid_blr3445 or Bacteroid_blr3956 or Bacteroid_blr7268) or (Bacteroid_blr1160 or Bacteroid_blr2428)

6. Bacteroid_HIBH
   Bacteroid_3hibutcoa + Bacteroid_h2o => Bacteroid_3hib + Bacteroid_coa + 2 Bacteroid_h  (cytosol)

7. Bacteroid_HIBD
   Bacteroid_3hib + Bacteroid_nad <=> Bacteroid_h + Bacteroid_mmsa + Bacteroid_nadh  (cytosol)
   Genes: (Bacteroid_blr1160 or Bacteroid_blr2428) or (Bacteroid_bll3740 or Bacteroid_bll6323 or Bacteroid_blr3957)

8. Bacteroid_HACD8
   Bacteroid_3hmbcoa + Bacteroid_nad <=> Bacteroid_2maacoa + 2 Bacteroid_h + Bacteroid_nadh  (cytosol)
   Genes: Bacteroid_blr1160 or Bacteroid_blr2428

9. Bacteroid_ACACT10rr
   Bacteroid_2maacoa + Bacteroid_coa => Bacteroid_accoa + Bacteroid_ppcoa  (cytosol)

10. Bacteroid_MMCL
   Bacteroid_atp + Bacteroid_coa + Bacteroid_h + Bacteroid_mm => Bacteroid_amp + Bacteroid_mmcoa__R + Bacteroid_ppi  (cytosol)
   Genes: Bacteroid_blr0509

11. Bacteroid_MME
   Bacteroid_h + Bacteroid_mmcoa__S <=> Bacteroid_mmcoa__R  (cytosol)
   Genes: Bacteroid_bll4901

12. Bacteroid_ALDH
   Bacteroid_h2o + Bacteroid_mmsa + Bacteroid_nad => 2 Bacteroid_h + Bacteroid_mm + Bacteroid_nadh  (cytosol)
   Genes: Bacteroid_bll4784 or (Bacteroid_bll6322 or Bacteroid_bll7607 or Bacteroid_blr2816 or Bacteroid_blr3776 or Bacteroid_blr5873)

13. Bacteroid_MOBTH
   Bacteroid_3mob + Bacteroid_coa + Bacteroid_nad => Bacteroid_co2 + Bacteroid_ibcoa + Bacteroid_nadh  (cytosol)
   Genes: (Bacteroid_blr6331 and Bacteroid_blr6332) and Bacteroid_blr6333 and (Bacteroid_bll0449 or Bacteroid_bll4778 or Bacteroid_blr3722 or Bacteroid_blr6334)

14. Bacteroid_MOPDH
   Bacteroid_4mop + Bacteroid_coa + Bacteroid_nad => Bacteroid_co2 + Bacteroid_ivcoa + Bacteroid_nadh  (cytosol)
   Genes: (Bacteroid_blr6331 and Bacteroid_blr6332) and Bacteroid_blr6333 and (Bacteroid_bll0449 or Bacteroid_bll4778 or Bacteroid_blr3722 or Bacteroid_blr6334)

15. Bacteroid_OIVD3
   Bacteroid_3mop + Bacteroid_coa + Bacteroid_nad => Bacteroid_2mbcoa + Bacteroid_co2 + Bacteroid_nadh  (cytosol)
   Genes: (Bacteroid_blr6331 and Bacteroid_blr6332) and Bacteroid_blr6333 and (Bacteroid_bll0449 or Bacteroid_bll4778 or Bacteroid_blr3722 or Bacteroid_blr6334)

16. Bacteroid_MGCOAH
   Bacteroid_hmgcoa <=> Bacteroid_3mgcoa + Bacteroid_h2o  (cytosol)
   Genes: Bacteroid_bll0116

17. Bacteroid_ILETA
   Bacteroid_akg + Bacteroid_ile__L => Bacteroid_3mop + Bacteroid_glu__L  (cytosol)
   Genes: Bacteroid_bll0229 or Bacteroid_bll6278 or Bacteroid_bll7459

18. Bacteroid_MCCc
   Bacteroid_3mb2coa + Bacteroid_atp + Bacteroid_hco3 => Bacteroid_3mgcoa + Bacteroid_adp + Bacteroid_h + Bacteroid_pi  (cytosol)
   Genes: Bacteroid_blr4420 and Bacteroid_blr4421